Exchange and demand reactions in an organism or community that the file does not name
Subsystem of CA (cumbof/muODE), a genome-scale metabolic model of an organism or community that the file does not name. It holds 144 reactions.

Boundary reactions, extracellular space, leaves the system: TRHL; Taurocholate; Taurine; Cholate; Glycochenodeoxycholate; Glycine; Chenodiol; Taurochenodeoxycholate; Glycocholate; L-Glutamate; Heme; L-Aspartate; L-Arginine; L-Glutamine; Ornithine; Glycerol-3-phosphate; Putrescine; L-Histidine; Xylose; L-Threonine; Maltose; L-Arabinose; Spermidine; Guanosine; BIOT; L-Cysteine; Glycolate; N-Acetyl-D-glucosamine; Cd2+; CELB; D-Fructose; GLUM; GLCN; Glycerol; LACT; L-Lactate; Amylotriose; D-Mannose; Melibiose; Molybdate; Puromycin; L-Rhamnose; Salicin; Sucrose; 2-keto-3-deoxygluconate; L-Alanine; L-Asparagine; D-Lactate; Hg2+; L-Idonate; Maltotetraose; Pb; D-Arabinose; Maltoheptaose; Maltodextrin; Agmatine; NAD; GABA; D-Mannitol; Stachyose; Clavulanate; beta-Lactose; Lacto-N-biose; Folate; N-Acetyl-D-chondrosamine; 3alpha,12alpha-Dihydroxy-7-oxo-5beta-cholanate; Ursocholate; Ursodiol; (3alpha,5beta)-3-hydroxy-7-oxocholan-24-oate; Cellulose-e0; Xylan-b-1-4-e0; CO2; O2; 5-Methylthio-D-ribose; Acetate; Propionate; Urea; (R)-1,2-Propanediol; 1,2-Propanediol; Acetaldehyde; HCN; DMSO; Methyl sulfide; Ethanol; Formaldehyde; D-Glyceraldehyde; H2O2; H2; indol; Nitrous oxide; NO; Propanal; (CH3)3NO; MTTL; Methane; CO; Methanol; N2; hn; n-Butanol; Acetone; 1,3-Propanediol; Skatole; Butyrate; Succinate; (2,1-beta-D-fructan); Inosine; Adenosine.
Boundary reactions, extracellular space, both ways: H2O; Phosphate; D-Glucose; Mn2+; Zn2+; L-Lysine; Sulfate; L-Leucine; L-Proline; Co2+; L-Valine; Ni2+; Thiamin; L-Isoleucine; fe3; H+; L-Methionine; Riboflavin; Na+; L-Serine; PAN; NH3; Pyruvate; Ca2+; Cu2+; Fe2+; K+; Cl-; Mg; H2S; L-Tryptophan; Chorismate; L-Phenylalanine; L-Tyrosine.
Boundary reactions, cytosol, leaves the system: p-Cresol; Biomass.